Thiamine metabolism in Gardnerella vaginalis
Subsystem of 2702.151 (emmamglass/bacterialvaginosis_interactions), a genome-scale metabolic model of Gardnerella vaginalis. It holds 7 reactions and 5 genes.
The model file names no subsystems; reactions are grouped by the subsystem or pathway that their identifiers have in BiGG, VMH, KEGG or MetaCyc, so a group may be only a fragment of its pathway.
The model names genes by KEGG entries, such as gva:HMPREF0424_1159. These are probably homologs, not this organism's own genes.

1. Hydroxymethylpyrimidine Kinase (Phosphorylating), EC 2.7.1.49
   Toxopyrimidine + ATP ⇌ ADP + H+ + 4-Amino-5-phosphomethyl-2-methylpyrimidine  (cytosol)
   Genes: gva:HMPREF0424_1159

2. Hydroxymethylpyrimidine Phosphokinase, EC 2.7.4.7
   4-Amino-5-phosphomethyl-2-methylpyrimidine + ATP ⇌ 4-Amino-2-methyl-5-diphosphomethylpyrimidine + ADP  (cytosol)
   Genes: gva:HMPREF0424_1159

3. Hydroxyethylthiazole Kinase, EC 2.7.1.50
   4-Methyl-5--2-hydroxyethyl-thiazole + ATP ⇌ 4-Methyl-5--2-phosphoethyl-thiazole + ADP + H+  (cytosol)
   Genes: gva:HMPREF0424_1158

4. glycine oxidase, EC 1.4.3.19
   Glycine → Iminoglycine + 2 H+  (cytosol)
   Genes: gva:HMPREF0424_1286

5. Thiamine Pyrophosphokinase, EC 2.7.6.2
   Thiamin + ATP ⇌ TPP + AMP + H+  (cytosol)
   Genes: gva:HMPREF0424_0473

6. Thiamin Diphosphate Phosphohydrolase, EC 3.6.1.15
   H2O + TPP ⇌ Phosphate + H+ + Thiamine phosphate  (cytosol)
   Genes: psuu:Psuf_007680

7. Rxnqt-4191.D, EC 3.1.3.-, 3.1.3.100, 3.1.3.2
   Thiamine phosphate + H2O → Phosphate + H+ + Thiamin  (cytosol)
   Genes: psuu:Psuf_007680